AGORA2 Enterococcus faecium E0679: Glycolysis/gluconeogenesis
Organism: Enterococcus faecium E0679
29 reactions and 38 genes.

1. 6-phospho-beta-glucosidase, EC 3.2.1.86
   Water + Salicin 6-phosphate -> 2-(Hydroxymethyl)phenol + D-Glucose 6-phosphate  (cytosol)
   Genes: OGI_RS09770 or OGI_RS10860 or OGI_RS14240 or OGI_RS09765
   MetaNetX MNXR68225

2. alpha-D-Glucose 6-phosphate ketol-isomerase, EC 5.3.1.9
   D-Glucose 6-phosphate <-> beta-D-glucose 6-phosphate  (cytosol)
   Genes: OGI_RS03220
   MetaNetX MNXR69084

3. beta-D-Glucose 6-phosphate ketol-isomerase, EC 5.3.1.9
   beta-D-glucose 6-phosphate <-> D-Fructose 6-phosphate  (cytosol)
   Genes: OGI_RS03220
   MetaNetX MNXR82946

4. Phosphofructokinase, EC 2.7.1.11
   ATP + D-Fructose 6-phosphate -> ADP + D-Fructose 1,6-bisphosphate + proton  (cytosol)
   Genes: 1138885.3.763_22.peg
   MetaNetX MNXR102507

5. Fructose-Bisphosphate Aldolase, EC 4.1.2.13
   D-Fructose 1,6-bisphosphate <-> Dihydroxyacetone phosphate + Glyceraldehyde 3-phosphate  (cytosol)
   Genes: 1138885.3.1862_5.peg or 1138885.3.968_5.peg
   Rhea 14732; KEGG R01068; MetaNetX MNXR99459

6. Triose-Phosphate Isomerase, EC 5.3.1.1
   Dihydroxyacetone phosphate <-> Glyceraldehyde 3-phosphate  (cytosol)
   Genes: 1138885.3.1465_45.peg
   KEGG R01015; MetaNetX MNXR104918

7. Glyceraldehyde-3-Phosphate Dehydrogenase, EC 1.2.1.12, 1.2.1.59
   Glyceraldehyde 3-phosphate + Nicotinamide adenine dinucleotide + hydrogenphosphate <-> 3-Phospho-D-glyceroyl phosphate + proton + Nicotinamide adenine dinucleotide - reduced  (cytosol)
   Genes: 1138885.3.1467_11.peg or 1138885.3.498_11.peg
   Rhea 10303; KEGG R01061; MetaNetX MNXR100040

8. Phosphoglycerate Kinase, EC 2.7.2.3
   3-Phospho-D-glycerate + ATP <-> 3-Phospho-D-glyceroyl phosphate + ADP  (cytosol)
   Genes: 1138885.3.1466_30.peg
   Rhea 14804; KEGG R01512; MetaNetX MNXR102538

9. Fructose-Bisphosphatase, EC 3.1.3.11
   D-Fructose 1,6-bisphosphate + Water -> D-Fructose 6-phosphate + hydrogenphosphate  (cytosol)
   Genes: 1138885.3.1495_9.peg
   MetaNetX MNXR99465

10. Glucose-6-Phosphate Isomerase, EC 5.3.1.9
   D-Glucose 6-phosphate <-> D-Fructose 6-phosphate  (cytosol)
   Genes: 1138885.3.53_27.peg
   MetaNetX MNXR102535

11. phosphoglucomutase, EC 5.4.2.2
   beta D-Glucose 1-phosphate <-> beta-D-glucose 6-phosphate  (cytosol)
   Genes: OGI_RS07705 or OGI_RS10785 or OGI_RS11775 or OGI_RS13500
   MetaNetX MNXR6562

12. Phosphoglucomutase, EC 5.4.2.2, 5.4.2.5, 5.4.2.8
   D-Glucose 1-phosphate <-> D-Glucose 6-phosphate  (cytosol)
   Genes: OGI_RS09755
   KEGG R08639; MetaNetX MNXR102548

13. Salicin 6 phosphate glucohydrolase, EC 3.2.1.86
   Water + Salicin 6-phosphate -> 2-(Hydroxymethyl)phenol + beta-D-glucose 6-phosphate  (cytosol)
   Genes: OGI_RS10860 or OGI_RS14240 or OGI_RS09765 or OGI_RS09770
   MetaNetX MNXR54928

14. Arbutin 6-phosphate glucohydrolase, EC 3.2.1.86
   Arbutin 6-phosphate + Water -> D-Glucose 6-phosphate + Hydroquinone  (cytosol)
   Genes: OGI_RS09770 or OGI_RS14240 or OGI_RS09765 or OGI_RS10860
   MetaNetX MNXR80352

15. Arbutin 6-phosphate glucohydrolase, EC 3.2.1.86
   Arbutin 6-phosphate + Water -> beta-D-glucose 6-phosphate + Hydroquinone  (cytosol)
   Genes: OGI_RS09770 or OGI_RS10860 or OGI_RS09765 or OGI_RS14240
   MetaNetX MNXR79708

16. Acetyl Coenzyme A Synthetase, EC 6.2.1.1
   Acetate + ATP + Coenzyme A -> Acetyl-CoA + AMP + Diphosphate  (cytosol)
   Rhea 23179; KEGG R00235; MetaNetX MNXR95413

17. pyruvate dehydrogenase (dihydrolipoamide) reversible, EC 2.3.1.12
   S-Acetyldihydrolipoamide + Coenzyme A <-> Acetyl-CoA + dihydrolipoamide  (cytosol)
   Genes: OGI_RS05630
   MetaNetX MNXR55828

18. pyruvate dehydrogenase (dihydrolipoamide dehydrogenase), EC 1.8.1.4
   dihydrolipoamide + Nicotinamide adenine dinucleotide -> proton + lipoamide + Nicotinamide adenine dinucleotide - reduced  (cytosol)
   Genes: OGI_RS05625 or OGI_RS11300
   MetaNetX MNXR55548

19. alcohol dehydrogenase (ethanol), EC 1.1.1.1, 1.1.1.71
   Ethanol + Nicotinamide adenine dinucleotide <-> Acetaldehyde + proton + Nicotinamide adenine dinucleotide - reduced  (cytosol)
   Genes: OGI_RS12285 or OGI_RS15285
   Rhea 25293; KEGG R00754; MetaNetX MNXR95725

20. 6-phospho-beta-glucosidase, EC 3.2.1.86
   6-Phospho-beta-D-glucosyl-(1,4)-D-glucose + Water -> D-Glucose 6-phosphate + D-glucose  (cytosol)
   Genes: OGI_RS09770 or OGI_RS10860 or OGI_RS09765 or OGI_RS14240
   MetaNetX MNXR93692

21. aldose 1-epimerase (glucose), reversible, EC 5.1.3.3
   beta D-glucose <-> D-glucose  (cytosol)
   Genes: OGI_RS11625 or OGI_RS11780 or OGI_RS11405
   MetaNetX MNXR93728

22. Hexokinase (D-Glucose:ATP), EC 2.7.1.1, 2.7.1.2
   ATP + D-glucose -> ADP + D-Glucose 6-phosphate + proton  (cytosol)
   Genes: OGI_RS03335
   Rhea 17828; KEGG R00299; MetaNetX MNXR100612

23. Enolase, EC 4.2.1.11
   D-Glycerate 2-phosphate <-> Water + Phosphoenolpyruvate  (cytosol)
   Genes: 1138885.3.1464_3.peg
   Rhea 10167; KEGG R00658; MetaNetX MNXR97932

24. Pyruvate Kinase, EC 2.7.1.40
   ADP + proton + Phosphoenolpyruvate -> ATP + Pyruvate  (cytosol)
   Genes: 1138885.3.762_36.peg
   Rhea 18160; KEGG R00200; MetaNetX MNXR103371

25. L-Lactate Dehydrogenase, EC 1.1.1.27
   L-lactate + Nicotinamide adenine dinucleotide <-> proton + Nicotinamide adenine dinucleotide - reduced + Pyruvate  (cytosol)
   Genes: OGI_RS13980 or OGI_RS04910
   Rhea 23447; KEGG R00703; MetaNetX MNXR101040

26. fructose-1-phosphate kinase, EC 2.7.1.56
   ATP + D-Fructose 1-phosphate -> ADP + D-Fructose 1,6-bisphosphate + proton  (cytosol)
   Genes: (OGI_RS09670 or OGI_RS03765) and OGI_RS09670
   MetaNetX MNXR2301

27. ATPD-glucose 6-phosphotransferase, EC 2.7.1.1
   ATP + beta D-glucose -> ADP + beta-D-glucose 6-phosphate + proton  (cytosol)
   Genes: OGI_RS03335
   MetaNetX MNXR5673

28. Phosphofructokinase, EC 2.7.1.11
   ATP + D-Tagatose 6-phosphate -> ADP + proton + D-Tagatose 1,6-biphosphate  (cytosol)
   Genes: ((OGI_RS09670 or OGI_RS03765) and OGI_RS09670) or OGI_RS06605
   MetaNetX MNXR4173

29. Phosphoglycerate Mutase, EC 5.4.2.1, 5.4.2.11, 5.4.2.12
   D-Glycerate 2-phosphate <-> 3-Phospho-D-glycerate  (cytosol)
   Genes: 1138885.3.1586_33.peg or 1138885.3.204_33.peg or 1138885.3.2082_33.peg
   Rhea 15904; KEGG R01518; MetaNetX MNXR102547

Genes: OGI_RS09770, OGI_RS10860, OGI_RS14240, OGI_RS09765, OGI_RS12285, OGI_RS15285, 1138885.3.1464_3.peg, 1138885.3.1862_5.peg, 1138885.3.968_5.peg, 1138885.3.1495_9.peg, OGI_RS09670, OGI_RS03765, OGI_RS03220, OGI_RS11625, OGI_RS11780, OGI_RS11405, 1138885.3.1467_11.peg, 1138885.3.498_11.peg, OGI_RS03335, OGI_RS13980, OGI_RS04910, OGI_RS05630, OGI_RS05625, OGI_RS11300, 1138885.3.763_22.peg, OGI_RS06605, 1138885.3.53_27.peg, 1138885.3.1466_30.peg, 1138885.3.1586_33.peg, 1138885.3.204_33.peg, 1138885.3.2082_33.peg, OGI_RS09755, OGI_RS07705, OGI_RS10785, OGI_RS11775, OGI_RS13500, 1138885.3.762_36.peg, 1138885.3.1465_45.peg